One subsystem of Lactobacillus casei strain BM-LC14617 (Tjmoutinho/Lactobacillus), a genome-scale metabolic model of Lacticaseibacillus casei: 4 reactions and 6 genes.
The model file names no subsystems; reactions are grouped by the subsystem or pathway that their identifiers have in BiGG, VMH, KEGG or MetaCyc, so a group may be only a fragment of its pathway.

- D-arabino-6-Phospho-hex-3-ulose ⇌ D-fructose-6-phosphate in the cytosol. D-arabino-hex-3-ulose-6-phosphate isomerase (EC 5.3.1.27), encoded by 1582__SBML_DOT1SBML_DOT__peg_._1938.
- ATP + D-fructose-6-phosphate ⇌ ADP + H+ + D-fructose-1,6-bisphosphate in the cytosol. ATP:D-fructose-6-phosphate 1-phosphotransferase (EC 2.7.1.11), encoded by 1582__SBML_DOT1SBML_DOT__peg_._2797 or 1582__SBML_DOT1SBML_DOT__peg_._517.
- H2O + D-fructose-1,6-bisphosphate → Phosphate + D-fructose-6-phosphate in the cytosol. D-Fructose-1,6-bisphosphate 1-phosphohydrolase (EC 3.1.3.11), encoded by 1582__SBML_DOT1SBML_DOT__peg_._442 or 1582__SBML_DOT1SBML_DOT__peg_._516.
- D-fructose-1,6-bisphosphate ⇌ Glycerone-phosphate + Glyceraldehyde3-phosphate in the cytosol. D-fructose-1,6-bisphosphate D-glyceraldehyde-3-phosphate-lyase (glycerone-phosphate-forming) (EC 4.1.2.13), encoded by 1582__SBML_DOT1SBML_DOT__peg_._1649.

Subsystem: Methane metabolism